# De Novo Triacylglycerol Biosynthesis TG(18:3(6Z,9Z,12Z)/18:3(6Z,9Z,12Z)/20:4(5Z,8Z,11Z,14Z)) (SMP0075619, PW076635)

Organism: Bos taurus
Category: Metabolic

## Description
A triglyceride (TG, triacylglycerol, TAG, or triacylglyceride) is an ester derived from glycerol and three fatty acids. Triglycerides are the main constituents of body fat in humans and other animals, as well as vegetable fat. They are also present in the blood to enable the bidirectional transference of adipose fat and blood glucose from the liver, and are a major component of human skin oils (Wikipedia). De novo biosynthesis of triglycerides is also known as the phosphatidic acid pathway, and it is mainly associated with the liver and adipose tissue. All membrane-localized enzymes are coloured dark green in the image. First, dihydroxyacetone phosphate (or glycerone phosphate) from glycolysis is used by the cytosolic enzyme glycerol-3-phosphate dehydrogenase [NAD(+)] to synthesize sn-glycerol 3-phosphate. Second, the mitochondrial outer membrane enzyme glycerol-3-phosphate acyltransferase esterifies an acyl-group to the sn-1 position of sn-glycerol 3-phosphate to form 1-acyl-sn-glycerol 3-phosphate (lysophosphatidic acid or LPA). The next three steps are localized to the endoplasmic reticulum membrane. The enzyme 1-acyl-sn-glycerol-3-phosphate acyltransferase converts LPA into phosphatidic acid (1,2-diacyl-sn-glycerol 3-phosphate) by esterifying an acyl-group to the sn-2 position of the glycerol backbone. Next, magnesium-dependent phosphatidate phosphatase catalyzes the conversion of phosphatidic acid into diacylglycerol. Last, the enzyme diacylglycerol O-acyltransferase synthesizes triacylglycerol from diacylglycerol and a fatty acyl-CoA.

## Proteins
Glycerol-3-phosphate dehydrogenase [NAD(+)], cytoplasmic (GPD1, Q5EA88); Dihydroxyacetone phosphate acyltransferase (GNPAT, A4IF87); Lipin 1 (LPIN1, E1BPE8); Diacylglycerol O-acyltransferase 1 (DGAT1, Q8MK44); 1-acyl-sn-glycerol-3-phosphate acyltransferase alpha (AGPAT1, Q95JH2)

## Metabolites
Arachidonyl-CoA; Coenzyme A; DG(18:3(6Z,9Z,12Z)/18:3(6Z,9Z,12Z)/0:0); Dihydroxyacetone phosphate; Glycerol 3-phosphate; Hydrogen Ion; LPA(18:3(6Z,9Z,12Z)/0:0); NAD; NADH; PA(18:3(6Z,9Z,12Z)/18:3(6Z,9Z,12Z)); Phosphate; TG(18:3(6Z,9Z,12Z)/18:3(6Z,9Z,12Z)/20:4(5Z,8Z,11Z,14Z)); Water; gamma-Linolenoyl-CoA

## Reactions and transport
1. NADH + Dihydroxyacetone phosphate + Hydrogen Ion => NAD + Glycerol 3-phosphate; enzyme: Glycerol-3-phosphate dehydrogenase [NAD(+)], cytoplasmic (GPD1)
2. gamma-Linolenoyl-CoA + Glycerol 3-phosphate => Coenzyme A + LPA(18:3(6Z,9Z,12Z)/0:0); enzyme: Dihydroxyacetone phosphate acyltransferase (GNPAT)
3. Transport: LPA(18:3(6Z,9Z,12Z)/0:0) [Mitochondrial Outer Membrane] => LPA(18:3(6Z,9Z,12Z)/0:0) [Endoplasmic Reticulum Membrane]
4. LPA(18:3(6Z,9Z,12Z)/0:0) + gamma-Linolenoyl-CoA => Coenzyme A + PA(18:3(6Z,9Z,12Z)/18:3(6Z,9Z,12Z)); enzyme: 1-acyl-sn-glycerol-3-phosphate acyltransferase alpha (AGPAT1)
5. Water + PA(18:3(6Z,9Z,12Z)/18:3(6Z,9Z,12Z)) => DG(18:3(6Z,9Z,12Z)/18:3(6Z,9Z,12Z)/0:0) + Phosphate; enzyme: Lipin 1 (LPIN1)
6. Arachidonyl-CoA + DG(18:3(6Z,9Z,12Z)/18:3(6Z,9Z,12Z)/0:0) => Coenzyme A + TG(18:3(6Z,9Z,12Z)/18:3(6Z,9Z,12Z)/20:4(5Z,8Z,11Z,14Z)); enzyme: Diacylglycerol O-acyltransferase 1 (DGAT1)

## Linked pathways
Glycolysis via Dihydroxyacetone phosphate